Pathway: Benzoate degradation - Helicobacter pylori 2017
KEGG pathway hpq00362
Organism: Helicobacter pylori 2017 (Prokaryotes > Bacteria > Campylobacterota > Helicobacter)
Projected from a reference pathway through KEGG orthologs, so not all of it need apply to this organism.
Only part of this genome's gene assignments is listed here.
Class: Metabolism > Xenobiotics biodegradation and metabolism

[Reactions]
2-Hydroxymuconate <=> gamma-Oxalocrotonate (R03966, EC 5.3.2.6). Catalysed by 4-oxalocrotonate tautomerase: hp2017_0907.
Acetoacetyl-CoA => Acetyl-CoA. 2 Acetyl-CoA <=> CoA + Acetoacetyl-CoA (R00238, EC 2.3.1.9). Catalysed by acetyl-CoA C-acetyltransferase: hp2017_0684.
